iFF708 (TelmaAfonso/DeYeast): One carbon pool by folate
Organism: Saccharomyces cerevisiae S288C
9 reactions and 5 genes.

1. Methylenetetrahydrofolate dehydrogenase [NAD+], EC 1.5.1.15
   NAD(+)_C21H27N7O14P2 + 5,10-methylenetetrahydrofolate_C20H23N7O6 => NADH_C21H29N7O14P2 + 5,10-methenyltetrahydrofolate_C20H21N7O6  (cytosol)
   Genes: MTD1 [YKR080W]

2. Methenyltetrahydrofolate cyclohydrolase, EC 3.5.4.9
   5,10-methenyltetrahydrofolate_C20H21N7O6 <=> 10-formyltetrahydrofolate_C20H23N7O7  (cytosol)
   Genes: ADE3 [YGR204W]

3. Methylenetetrahydrofolate dehydrogenase, EC 1.5.1.5
   NADP(+)_C21H28N7O17P3 + 5,10-methylenetetrahydrofolate_C20H23N7O6 <=> NADPH_C21H30N7O17P3 + 5,10-methenyltetrahydrofolate_C20H21N7O6  (cytosol)
   Genes: ADE3 [YGR204W]

4. Formyltetrahydrofolate synthetase, EC 6.3.4.3
   formate_CH2O2 + ATP_C10H16N5O13P3 + tetrahydrofolate_C19H23N7O6 => ADP_C10H15N5O10P2 + 10-formyltetrahydrofolate_C20H23N7O7 + phosphate_H3O4P  (mitochondrion)
   Genes: MIS1 [YBR084W]

5. Methenyltetrahydrofolate cyclohydrolase, EC 3.5.4.9
   5,10-methenyltetrahydrofolate_C20H21N7O6 <=> 10-formyltetrahydrofolate_C20H23N7O7  (mitochondrion)
   Genes: MIS1 [YBR084W]

6. Formyltetrahydrofolate synthetase, EC 6.3.4.3
   ATP_C10H16N5O13P3 + tetrahydrofolate_C19H23N7O6 + formate_CH2O2 => phosphate_H3O4P + 10-formyltetrahydrofolate_C20H23N7O7 + ADP_C10H15N5O10P2  (cytosol)
   Genes: ADE3 [YGR204W]

7. Methylenetetrahydrofolate dehydrogenase, EC 1.5.1.5
   5,10-methylenetetrahydrofolate_C20H23N7O6 + NADP(+)_C21H28N7O17P3 <=> 5,10-methenyltetrahydrofolate_C20H21N7O6 + NADPH_C21H30N7O17P3  (mitochondrion)
   Genes: MIS1 [YBR084W]

8. Methylenetetrahydrofolate reductase 1, EC 1.5.1.20
   5,10-methylenetetrahydrofolate_C20H23N7O6 + NADPH_C21H30N7O17P3 => 5-methyltetrahydrofolate_C20H25N7O6 + NADP(+)_C21H28N7O17P3  (mitochondrion)
   Genes: MET12 [YPL023C]

9. Methylenetetrahydrofolate reductase 2, EC 1.5.1.20
   5,10-methylenetetrahydrofolate_C20H23N7O6 + NADPH_C21H30N7O17P3 => 5-methyltetrahydrofolate_C20H25N7O6 + NADP(+)_C21H28N7O17P3  (mitochondrion)
   Genes: MET13 [YGL125W]

Genes: MTD1, MIS1, ADE3, MET12, MET13